Metabolic pathways - Myroides profundi (part 2 of 6)
KEGG pathway mpw01100
Organism: Myroides profundi (Prokaryotes > Bacteria > Bacteroidota > Myroides)
Projected from a reference pathway through KEGG orthologs, so not all of it need apply to this organism.

[Lysine biosynthesis, DAP dehydrogenase pathway, aspartate => lysine (module M00526, complete in this genome)]
1. L-Aspartate <=> 4-Phospho-L-aspartate. ATP + L-Aspartate <=> ADP + 4-Phospho-L-aspartate (R00480, EC 2.7.2.4). Catalysed by aspartate kinase: MPR_0197, MPR_0752; bifunctional aspartokinase / homoserine dehydrogenase 1: MPR_0304, MPR_1490.
2. 4-Phospho-L-aspartate <=> L-Aspartate 4-semialdehyde. L-Aspartate 4-semialdehyde + Orthophosphate + NADP+ <=> 4-Phospho-L-aspartate + NADPH + H+ (R02291, EC 1.2.1.11). Catalysed by aspartate-semialdehyde dehydrogenase: MPR_0267.
3. L-Aspartate 4-semialdehyde <=> (2S,4S)-4-Hydroxy-2,3,4,5-tetrahydrodipicolinate. L-Aspartate 4-semialdehyde + Pyruvate <=> (2S,4S)-4-Hydroxy-2,3,4,5-tetrahydrodipicolinate + H2O (R10147, EC 4.3.3.7). Catalysed by 4-hydroxy-tetrahydrodipicolinate synthase: MPR_2945.
4. (2S,4S)-4-Hydroxy-2,3,4,5-tetrahydrodipicolinate <=> 2,3,4,5-Tetrahydrodipicolinate. 2,3,4,5-Tetrahydrodipicolinate + NAD+ + H2O <=> (2S,4S)-4-Hydroxy-2,3,4,5-tetrahydrodipicolinate + NADH + H+ (R04198, EC 1.17.1.8). Catalysed by 4-hydroxy-tetrahydrodipicolinate reductase: MPR_0806. Alternatively: 2,3,4,5-Tetrahydrodipicolinate + NADP+ + H2O <=> (2S,4S)-4-Hydroxy-2,3,4,5-tetrahydrodipicolinate + NADPH + H+ (R04199, EC 1.17.1.8). Catalysed by 4-hydroxy-tetrahydrodipicolinate reductase: MPR_0806.
5. 2,3,4,5-Tetrahydrodipicolinate <=> L-2-Amino-6-oxoheptanedioate. L-2-Amino-6-oxoheptanedioate <=> 2,3,4,5-Tetrahydrodipicolinate + H2O (R04336). Non-enzymatic.
6. L-2-Amino-6-oxoheptanedioate <=> meso-2,6-Diaminoheptanedioate. meso-2,6-Diaminoheptanedioate + NADP+ + H2O <=> L-2-Amino-6-oxoheptanedioate + Ammonia + NADPH + H+ (R02755, EC 1.4.1.16). Catalysed by diaminopimelate dehydrogenase: MPR_1710.
7. meso-2,6-Diaminoheptanedioate <=> L-Lysine. meso-2,6-Diaminoheptanedioate <=> L-Lysine + CO2 (R00451, EC 4.1.1.20). Catalysed by diaminopimelate decarboxylase: MPR_0753.

[Tryptophan biosynthesis, chorismate => tryptophan (module M00023, complete in this genome)]
1. Chorismate <=> Anthranilate. Chorismate + Ammonia <=> Anthranilate + Pyruvate + H2O (R00985, EC 4.1.3.27). Catalysed by anthranilate synthase component I: MPR_0214; anthranilate synthase component II: MPR_0213. Alternatively: Chorismate + L-Glutamine <=> Anthranilate + Pyruvate + L-Glutamate (R00986, EC 4.1.3.27). Catalysed by anthranilate synthase component I: MPR_0214; anthranilate synthase component II: MPR_0213.
2. Anthranilate <=> N-(5-Phospho-D-ribosyl)anthranilate. N-(5-Phospho-D-ribosyl)anthranilate + Diphosphate <=> Anthranilate + 5-Phospho-alpha-D-ribose 1-diphosphate (R01073, EC 2.4.2.18). Catalysed by anthranilate phosphoribosyltransferase: MPR_0212.
3. N-(5-Phospho-D-ribosyl)anthranilate <=> 1-(2-Carboxyphenylamino)-1-deoxy-D-ribulose 5-phosphate (R03509, EC 5.3.1.24). Catalysed by phosphoribosylanthranilate isomerase: MPR_0210.
4. 1-(2-Carboxyphenylamino)-1-deoxy-D-ribulose 5-phosphate <=> Indoleglycerol phosphate. 1-(2-Carboxyphenylamino)-1-deoxy-D-ribulose 5-phosphate <=> Indoleglycerol phosphate + CO2 + H2O (R03508, EC 4.1.1.48). Catalysed by indole-3-glycerol phosphate synthase: MPR_0211.
5. Indoleglycerol phosphate <=> L-Tryptophan. L-Serine + Indoleglycerol phosphate <=> L-Tryptophan + D-Glyceraldehyde 3-phosphate + H2O (R02722, EC 4.2.1.20). Catalysed by tryptophan synthase alpha chain: MPR_0208; tryptophan synthase beta chain: MPR_0209, MPR_2797.

[Threonine biosynthesis, aspartate => homoserine => threonine (module M00018, complete in this genome)]
1. L-Aspartate <=> 4-Phospho-L-aspartate. Reaction R00480 (MPR_0197, MPR_0752, MPR_0304, MPR_1490), as in step 1 of module M00526.
2. 4-Phospho-L-aspartate <=> L-Aspartate 4-semialdehyde. Reaction R02291 (MPR_0267), as in step 2 of module M00526.
3. L-Aspartate 4-semialdehyde <=> L-Homoserine. L-Homoserine + NAD+ <=> L-Aspartate 4-semialdehyde + NADH + H+ (R01773, EC 1.1.1.3). Catalysed by bifunctional aspartokinase / homoserine dehydrogenase 1: MPR_0304, MPR_1490. Alternatively: L-Homoserine + NADP+ <=> L-Aspartate 4-semialdehyde + NADPH + H+ (R01775, EC 1.1.1.3). Catalysed by bifunctional aspartokinase / homoserine dehydrogenase 1: MPR_0304, MPR_1490.
4. L-Homoserine <=> O-Phospho-L-homoserine. ATP + L-Homoserine <=> ADP + O-Phospho-L-homoserine (R01771, EC 2.7.1.39). Catalysed by homoserine kinase: MPR_1491.
5. O-Phospho-L-homoserine <=> L-Threonine. O-Phospho-L-homoserine + H2O <=> L-Threonine + Orthophosphate (R01466, EC 4.2.3.1). Catalysed by threonine synthase: MPR_1492.

[Guanine ribonucleotide biosynthesis, IMP => GDP,GTP (module M00050, complete in this genome)]
1. IMP <=> Xanthosine 5'-phosphate. IMP + NAD+ + H2O <=> Xanthosine 5'-phosphate + NADH + H+ (R01130, EC 1.1.1.205). Catalysed by IMP dehydrogenase: MPR_2522.
2. Xanthosine 5'-phosphate <=> GMP. ATP + Xanthosine 5'-phosphate + Ammonia <=> AMP + Diphosphate + GMP (R01230, EC 6.3.5.2). Catalysed by GMP synthase (glutamine-hydrolysing): MPR_1707, MPR_1947. Alternatively: ATP + Xanthosine 5'-phosphate + L-Glutamine + H2O <=> AMP + Diphosphate + GMP + L-Glutamate (R01231, EC 6.3.5.2). Catalysed by GMP synthase (glutamine-hydrolysing): MPR_1707, MPR_1947.
3. GMP <=> GDP. ATP + GMP <=> ADP + GDP (R00332, EC 2.7.4.8). Catalysed by guanylate kinase: MPR_0077.
4. GDP <=> GTP. ATP + GDP <=> ADP + GTP (R00330, EC 2.7.4.6). Catalysed by nucleoside-diphosphate kinase: MPR_2789.

[Pyrimidine ribonucleotide biosynthesis, UMP => UDP/UTP,CDP/CTP (module M00052, complete in this genome)]
1. UMP <=> UDP. ATP + UMP <=> ADP + UDP (R00158, EC 2.7.4.22). Catalysed by uridylate kinase: MPR_0508.
2. UDP <=> UTP. ATP + UDP <=> ADP + UTP (R00156, EC 2.7.4.6). Catalysed by nucleoside-diphosphate kinase: MPR_2789.
3. UTP <=> CTP. ATP + UTP + Ammonia <=> ADP + Orthophosphate + CTP (R00571, EC 6.3.4.2). Catalysed by CTP synthase: MPR_1605. Alternatively: ATP + UTP + L-Glutamine + H2O <=> ADP + Orthophosphate + CTP + L-Glutamate (R00573, EC 6.3.4.2). Catalysed by CTP synthase: MPR_1605.
4. CTP <=> CDP. ATP + CDP <=> ADP + CTP (R00570, EC 2.7.4.6). Catalysed by nucleoside-diphosphate kinase: MPR_2789.

[Pantothenate biosynthesis, valine/L-aspartate => pantothenate (module M00119, complete in this genome)]
1. L-Valine <=> 3-Methyl-2-oxobutanoic acid. Reaction R01214 (MPR_0857, MPR_2536), as in step 5 of module M00019.
2. 3-Methyl-2-oxobutanoic acid <=> 2-Dehydropantoate. 5,10-Methylenetetrahydrofolate + 3-Methyl-2-oxobutanoic acid + H2O <=> Tetrahydrofolate + 2-Dehydropantoate (R01226, EC 2.1.2.11). Catalysed by 3-methyl-2-oxobutanoate hydroxymethyltransferase: MPR_1052.
3. 2-Dehydropantoate <=> (R)-Pantoate. (R)-Pantoate + NADP+ <=> 2-Dehydropantoate + NADPH + H+ (R02472, EC 1.1.1.169). Catalysed by 2-dehydropantoate 2-reductase: MPR_1599.
4. New starting compound: L-Aspartate <=> beta-Alanine. L-Aspartate <=> beta-Alanine + CO2 (R00489, EC 4.1.1.11). Catalysed by aspartate 1-decarboxylase: MPR_0140.
5. (R)-Pantoate + beta-Alanine <=> Pantothenate. ATP + (R)-Pantoate + beta-Alanine <=> AMP + Diphosphate + Pantothenate (R02473, EC 6.3.2.1). Catalysed by pantoate--beta-alanine ligase: MPR_0141.

[Pentose phosphate pathway, non-oxidative phase, fructose-6P => ribose-5P (module M00007, complete in this genome)]
1. D-Fructose 6-phosphate + D-Glyceraldehyde 3-phosphate <=> D-Erythrose 4-phosphate + D-Xylulose 5-phosphate (R01067, EC 2.2.1.1). Catalysed by transketolase: MPR_2857, MPR_2858.
2. D-Erythrose 4-phosphate + D-Fructose 6-phosphate <=> Sedoheptulose 7-phosphate + D-Glyceraldehyde 3-phosphate. Sedoheptulose 7-phosphate + D-Glyceraldehyde 3-phosphate <=> D-Erythrose 4-phosphate + D-Fructose 6-phosphate (R08575, EC 2.2.1.2). Catalysed by transaldolase: MPR_1743.
3. Sedoheptulose 7-phosphate + D-Glyceraldehyde 3-phosphate <=> D-Ribose 5-phosphate + D-Xylulose 5-phosphate (R01641, EC 2.2.1.1). Catalysed by transketolase: MPR_2857, MPR_2858.
4. D-Xylulose 5-phosphate <=> D-Ribulose 5-phosphate. D-Ribulose 5-phosphate <=> D-Xylulose 5-phosphate (R01529, EC 5.1.3.1). Catalysed by ribulose-phosphate 3-epimerase: MPR_3288.
5. D-Ribulose 5-phosphate <=> D-Ribose 5-phosphate. D-Ribose 5-phosphate <=> D-Ribulose 5-phosphate (R01056, EC 5.3.1.6). Catalysed by ribose 5-phosphate isomerase B: MPR_0004.

[Coenzyme A biosynthesis, pantothenate => CoA (module M00120, complete in this genome)]
1. Pantothenate <=> D-4'-Phosphopantothenate. ATP + Pantothenate <=> ADP + D-4'-Phosphopantothenate (R03018, EC 2.7.1.33). Catalysed by type III pantothenate kinase: MPR_0615.
2. D-4'-Phosphopantothenate <=> (R)-4'-Phosphopantothenoyl-L-cysteine. CTP + D-4'-Phosphopantothenate + L-Cysteine <=> CMP + Diphosphate + (R)-4'-Phosphopantothenoyl-L-cysteine (R04231, EC 6.3.2.5). Catalysed by phosphopantothenoylcysteine decarboxylase / phosphopantothenate---cysteine ligase: MPR_2941.
3. (R)-4'-Phosphopantothenoyl-L-cysteine <=> Pantetheine 4'-phosphate. (R)-4'-Phosphopantothenoyl-L-cysteine <=> Pantetheine 4'-phosphate + CO2 (R03269, EC 4.1.1.36). Catalysed by phosphopantothenoylcysteine decarboxylase / phosphopantothenate---cysteine ligase: MPR_2941.
4. Pantetheine 4'-phosphate <=> Dephospho-CoA. ATP + Pantetheine 4'-phosphate <=> Diphosphate + Dephospho-CoA (R03035, EC 2.7.7.3). Catalysed by pantetheine-phosphate adenylyltransferase: MPR_0765.
5. Dephospho-CoA <=> CoA. ATP + Dephospho-CoA <=> ADP + CoA (R00130, EC 2.7.1.24). Catalysed by dephospho-CoA kinase: MPR_1557.

[Biotin biosynthesis, pimeloyl-ACP/CoA => biotin (module M00123, complete in this genome)]
1. Pimeloyl-[acyl-carrier protein] <=> 8-Amino-7-oxononanoate. Pimeloyl-[acyl-carrier protein] + L-Alanine <=> 8-Amino-7-oxononanoate + Acyl-carrier protein + CO2 (R10124, EC 2.3.1.47). Catalysed by 8-amino-7-oxononanoate synthase: MPR_2238.
2. New starting compound: Pimeloyl-CoA <=> 8-Amino-7-oxononanoate. Pimeloyl-CoA + L-Alanine <=> 8-Amino-7-oxononanoate + CoA + CO2 (R03210, EC 2.3.1.47). Catalysed by 8-amino-7-oxononanoate synthase: MPR_2238.
3. 8-Amino-7-oxononanoate <=> 7,8-Diaminononanoate. S-Adenosyl-L-methionine + 8-Amino-7-oxononanoate <=> S-Adenosyl-4-methylthio-2-oxobutanoate + 7,8-Diaminononanoate (R03231, EC 2.6.1.62). Catalysed by adenosylmethionine---8-amino-7-oxononanoate aminotransferase: MPR_2236.
4. 7,8-Diaminononanoate <=> Dethiobiotin. ATP + 7,8-Diaminononanoate + CO2 <=> ADP + Orthophosphate + Dethiobiotin (R03182, EC 6.3.3.3). Catalysed by dethiobiotin synthetase: MPR_2237.
5. Dethiobiotin <=> Biotin. Dethiobiotin + Sulfur donor + 2 S-Adenosyl-L-methionine + 2 e- + 2 H+ <=> Biotin + 2 L-Methionine + 2 5'-Deoxyadenosine (R01078, EC 2.8.1.6). Catalysed by biotin synthase: MPR_1175.

[Adenine ribonucleotide biosynthesis, IMP => ADP,ATP (module M00049, complete in this genome)]
1. IMP <=> N6-(1,2-Dicarboxyethyl)-AMP. GTP + IMP + L-Aspartate <=> GDP + Orthophosphate + N6-(1,2-Dicarboxyethyl)-AMP (R01135, EC 6.3.4.4). Catalysed by adenylosuccinate synthase: MPR_1132.
2. N6-(1,2-Dicarboxyethyl)-AMP <=> AMP. N6-(1,2-Dicarboxyethyl)-AMP <=> Fumarate + AMP (R01083, EC 4.3.2.2). Catalysed by adenylosuccinate lyase: MPR_0772.
3. AMP <=> ADP. ATP + AMP <=> 2 ADP (R00127, EC 2.7.4.3). Catalysed by adenylate kinase: MPR_3147.
4. ADP <=> ATP. ATP + NDP <=> ADP + Nucleoside triphosphate (R00331, EC 2.7.4.6). Catalysed by nucleoside-diphosphate kinase: MPR_2789.

[CMP-KDO biosynthesis, ribulose-5P => CMP-KDO (module M00063, complete in this genome)]
1. D-Ribulose 5-phosphate <=> D-Arabinose 5-phosphate. D-Arabinose 5-phosphate <=> D-Ribulose 5-phosphate (R01530, EC 5.3.1.13). Catalysed by arabinose-5-phosphate isomerase: MPR_2929.
2. D-Arabinose 5-phosphate <=> 3-Deoxy-D-manno-octulosonate 8-phosphate. 3-Deoxy-D-manno-octulosonate 8-phosphate + Orthophosphate <=> Phosphoenolpyruvate + D-Arabinose 5-phosphate + H2O (R03254, EC 2.5.1.55). Catalysed by 2-dehydro-3-deoxyphosphooctonate aldolase (KDO 8-P synthase): MPR_1982.
3. 3-Deoxy-D-manno-octulosonate 8-phosphate <=> 3-Deoxy-D-manno-octulosonate. 3-Deoxy-D-manno-octulosonate 8-phosphate + H2O <=> 3-Deoxy-D-manno-octulosonate + Orthophosphate (R03350, EC 3.1.3.45). Catalysed by 3-deoxy-D-manno-octulosonate 8-phosphate phosphatase (KDO 8-P phosphatase): MPR_1161.
4. 3-Deoxy-D-manno-octulosonate <=> CMP-3-deoxy-D-manno-octulosonate. CTP + 3-Deoxy-D-manno-octulosonate <=> Diphosphate + CMP-3-deoxy-D-manno-octulosonate (R03351, EC 2.7.7.38). Catalysed by 3-deoxy-manno-octulosonate cytidylyltransferase (CMP-KDO synthetase): MPR_2539.

[C1-unit interconversion, prokaryotes (module M00140, complete in this genome)]
1. Tetrahydrofolate <=> 5,10-Methylenetetrahydrofolate. 5,10-Methylenetetrahydrofolate + Glycine + H2O <=> Tetrahydrofolate + L-Serine (R00945, EC 2.1.2.1). Catalysed by glycine hydroxymethyltransferase: MPR_1480, MPR_1649.
2. 5,10-Methylenetetrahydrofolate <=> 5,10-Methenyltetrahydrofolate. 5,10-Methylenetetrahydrofolate + NADP+ <=> 5,10-Methenyltetrahydrofolate + NADPH (R01220, EC 1.5.1.5). Catalysed by methylenetetrahydrofolate dehydrogenase (NADP+) / methenyltetrahydrofolate cyclohydrolase: MPR_0975.
3. 5,10-Methenyltetrahydrofolate <=> 10-Formyltetrahydrofolate. 5,10-Methenyltetrahydrofolate + H2O <=> 10-Formyltetrahydrofolate + H+ (R01655, EC 3.5.4.9). Catalysed by methylenetetrahydrofolate dehydrogenase (NADP+) / methenyltetrahydrofolate cyclohydrolase: MPR_0975.
4. 10-Formyltetrahydrofolate <=> Tetrahydrofolate. Tetrahydrofolate + Formate + ATP <=> ADP + Orthophosphate + 10-Formyltetrahydrofolate (R00943, EC 6.3.4.3). Catalysed by formate--tetrahydrofolate ligase: MPR_2891.

[Histidine degradation, histidine => N-formiminoglutamate => glutamate (module M00045, complete in this genome)]
1. L-Histidine <=> Urocanate. L-Histidine <=> Urocanate + Ammonia (R01168, EC 4.3.1.3). Catalysed by histidine ammonia-lyase: MPR_1716.
2. Urocanate <=> 4-Imidazolone-5-propanoate. 4-Imidazolone-5-propanoate <=> Urocanate + H2O (R02914, EC 4.2.1.49). Catalysed by urocanate hydratase: MPR_3252.
3. 4-Imidazolone-5-propanoate <=> N-Formimino-L-glutamate. 4-Imidazolone-5-propanoate + H2O <=> N-Formimino-L-glutamate (R02288, EC 3.5.2.7). Catalysed by imidazolonepropionase: MPR_1680.
4. N-Formimino-L-glutamate <=> N-Formyl-L-glutamate. Reaction R02286. No gene is listed for this step.
5. N-Formyl-L-glutamate <=> L-Glutamate. Reaction R00525. No gene is listed for this step.
* Alternative to steps 4-5: N-Formimino-L-glutamate <=> L-Glutamate. N-Formimino-L-glutamate + H2O <=> L-Glutamate + Formamide (R02285, EC 3.5.3.8). Catalysed by formiminoglutamase: MPR_1679.

[Glycine cleavage system (module M00621, complete in this genome)]
1. Glycine + Lipoylprotein <=> [Protein]-S8-aminomethyldihydrolipoyllysine + CO2 (R03425, EC 1.4.4.2). Catalysed by glycine cleavage system P protein (glycine dehydrogenase): MPR_3184.
2. [Protein]-S8-aminomethyldihydrolipoyllysine + Tetrahydrofolate <=> Dihydrolipoylprotein + 5,10-Methylenetetrahydrofolate + Ammonia (R04125, EC 2.1.2.10). Catalysed by glycine cleavage system T protein (aminomethyltransferase): MPR_1042.
3. Dihydrolipoylprotein <=> Lipoylprotein. Dihydrolipoylprotein + NAD+ <=> Lipoylprotein + NADH + H+ (R03815, EC 1.8.1.4). Catalysed by dihydrolipoyl dehydrogenase: MPR_0775, MPR_0826, MPR_1814.
4. From the substrate of step 2: Glycine + Tetrahydrofolate <=> Ammonia + 5,10-Methylenetetrahydrofolate. Glycine + Tetrahydrofolate + NAD+ <=> 5,10-Methylenetetrahydrofolate + Ammonia + CO2 + NADH + H+ (R01221, EC 1.4.1.27). Catalysed by glycine cleavage system P protein (glycine dehydrogenase): MPR_3184; dihydrolipoyl dehydrogenase: MPR_0775, MPR_0826, MPR_1814; glycine cleavage system T protein (aminomethyltransferase): MPR_1042; glycine cleavage system H protein: MPR_0537.

[Leucine biosynthesis, 2-oxoisovalerate => 2-oxoisocaproate (module M00432, complete in this genome)]
1. 3-Methyl-2-oxobutanoic acid + Acetyl-CoA <=> alpha-Isopropylmalate. alpha-Isopropylmalate + CoA <=> Acetyl-CoA + 3-Methyl-2-oxobutanoic acid + H2O (R01213, EC 2.3.3.13). Catalysed by 2-isopropylmalate synthase: MPR_0936.
2. alpha-Isopropylmalate => (2R,3S)-3-Isopropylmalate. alpha-Isopropylmalate <=> 2-Isopropylmaleate + H2O (R03968, EC 4.2.1.33). Catalysed by 3-isopropylmalate/(R)-2-methylmalate dehydratase large subunit: MPR_0935; 3-isopropylmalate/(R)-2-methylmalate dehydratase small subunit: MPR_0934. Then: (2R,3S)-3-Isopropylmalate <=> 2-Isopropylmaleate + H2O (R04001, EC 4.2.1.33). Catalysed by 3-isopropylmalate/(R)-2-methylmalate dehydratase large subunit: MPR_0935; 3-isopropylmalate/(R)-2-methylmalate dehydratase small subunit: MPR_0934.
3. (2R,3S)-3-Isopropylmalate <=> 4-Methyl-2-oxopentanoate. (2R,3S)-3-Isopropylmalate + NAD+ <=> (2S)-2-Isopropyl-3-oxosuccinate + NADH + H+ (R04426, EC 1.1.1.85). Catalysed by 3-isopropylmalate dehydrogenase: MPR_0933. Then: 4-Methyl-2-oxopentanoate + CO2 <=> (2S)-2-Isopropyl-3-oxosuccinate (R01652). Non-enzymatic.

[Fatty acid biosynthesis, initiation (module M00082, complete in this genome)]
1. Acetyl-CoA <=> Malonyl-CoA. ATP + Acetyl-CoA + HCO3- <=> ADP + Orthophosphate + Malonyl-CoA (R00742, EC 6.4.1.2). Catalysed by acetyl-CoA carboxylase, biotin carboxylase subunit: MPR_0232; acetyl-CoA carboxylase carboxyl transferase subunit alpha: MPR_2834; acetyl-CoA carboxylase carboxyl transferase subunit beta: MPR_0628; acetyl-CoA carboxylase biotin carboxyl carrier protein: MPR_0233.
2. Malonyl-CoA <=> Malonyl-[acyl-carrier protein]. Malonyl-CoA + Acyl-carrier protein <=> CoA + Malonyl-[acyl-carrier protein] (R01626, EC 2.3.1.39). Catalysed by [acyl-carrier-protein] S-malonyltransferase: MPR_0610.
3. From the substrate of step 1: Acetyl-CoA <=> Acetyl-[acyl-carrier protein]. Reaction R01624. No gene is listed for this step.
4. Acetyl-[acyl-carrier protein] + Malonyl-[acyl-carrier protein] <=> Acetoacetyl-[acp]. Reaction R04355 (MPR_3525), as in step 1 of module M00083.
* Alternative to steps 3-4: Acetyl-CoA + Malonyl-[acyl-carrier protein] <=> Acetoacetyl-[acp]. Acetyl-CoA + Malonyl-[acyl-carrier protein] <=> Acetoacetyl-[acp] + CoA + CO2 (R10707, EC 2.3.1.180). Catalysed by 3-oxoacyl-[acyl-carrier-protein] synthase III: MPR_0234, MPR_0465, MPR_1003, MPR_1465, MPR_2258, MPR_2447, MPR_3188.

[dTDP-L-Rha biosynthesis, Glc-1P => dTDP-L-Rha (module M00793, complete in this genome)]
1. D-Glucose 1-phosphate <=> dTDP-glucose. dTTP + D-Glucose 1-phosphate <=> Diphosphate + dTDP-glucose (R02328, EC 2.7.7.24). Catalysed by glucose-1-phosphate thymidylyltransferase: MPR_2206, MPR_3599.
2. dTDP-glucose <=> dTDP-4-oxo-6-deoxy-D-glucose. dTDP-glucose <=> dTDP-4-oxo-6-deoxy-D-glucose + H2O (R06513, EC 4.2.1.46). Catalysed by dTDP-glucose 4,6-dehydratase: MPR_2207, MPR_3636.
3. dTDP-4-oxo-6-deoxy-D-glucose <=> dTDP-4-dehydro-beta-L-rhamnose (R06514, EC 5.1.3.13). Catalysed by dTDP-4-dehydrorhamnose 3,5-epimerase: MPR_3645.
4. dTDP-4-dehydro-beta-L-rhamnose <=> dTDP-L-rhamnose. dTDP-L-rhamnose + NADP+ <=> dTDP-4-dehydro-beta-L-rhamnose + NADPH + H+ (R02777, EC 1.1.1.133). Catalysed by dTDP-4-dehydrorhamnose reductase: MPR_3644.

[Lipoic acid biosynthesis, plants and bacteria, octanoyl-ACP => dihydrolipoyl-E2/H (module M00881, complete in this genome)]
1. Octanoyl-[acp] <=> [Lipoyl-carrier protein E2]-N6-octanoyl-L-lysine. Octanoyl-[acp] + Lipoyl-carrier protein E2 <=> [Lipoyl-carrier protein E2]-N6-octanoyl-L-lysine + Acyl-carrier protein (R12427, EC 2.3.1.181). Catalysed by lipoyl(octanoyl) transferase: MPR_3289.
2. [Lipoyl-carrier protein E2]-N6-octanoyl-L-lysine <=> Enzyme N6-(dihydrolipoyl)lysine. [Lipoyl-carrier protein E2]-N6-octanoyl-L-lysine + [Fe-S] cluster scaffold protein carrying a [4Fe-4S]2+ cluster + 2 S-Adenosyl-L-methionine + 2 Reduced [2Fe-2S] ferredoxin + 8 H+ <=> Enzyme N6-(dihydrolipoyl)lysine + [Fe-S] cluster scaffold protein + 2 Hydrogen sulfide + 4 Fe2+ + 2 L-Methionine + 2 5'-Deoxyadenosine + 2 Oxidized [2Fe-2S] ferredoxin (R12423, EC 2.8.1.8). Catalysed by lipoyl synthase: MPR_0910.
3. From the substrate of step 1: Octanoyl-[acp] <=> [Glycine cleavage system H]-N6-octanoyl-L-lysine. Octanoyl-[acp] + Glycine cleavage system H <=> [Glycine cleavage system H]-N6-octanoyl-L-lysine + Acyl-carrier protein (R12428, EC 2.3.1.181). Catalysed by lipoyl(octanoyl) transferase: MPR_3289.
4. [Glycine cleavage system H]-N6-octanoyl-L-lysine <=> Dihydrolipoylprotein. [Glycine cleavage system H]-N6-octanoyl-L-lysine + [Fe-S] cluster scaffold protein carrying a [4Fe-4S]2+ cluster + 2 S-Adenosyl-L-methionine + 2 Reduced [2Fe-2S] ferredoxin + 8 H+ <=> Dihydrolipoylprotein + [Fe-S] cluster scaffold protein + 2 Hydrogen sulfide + 4 Fe2+ + 2 L-Methionine + 2 5'-Deoxyadenosine + 2 Oxidized [2Fe-2S] ferredoxin (R12424, EC 2.8.1.8). Catalysed by lipoyl synthase: MPR_0910.

[Proline metabolism (module M00972, complete in this genome)]
1. L-Ornithine <=> L-Glutamate 5-semialdehyde. L-Ornithine + 2-Oxoglutarate <=> L-Glutamate 5-semialdehyde + L-Glutamate (R00667, EC 2.6.1.13). Catalysed by ornithine--oxo-acid transaminase: MPR_1736.
2. L-Glutamate 5-semialdehyde <=> (S)-1-Pyrroline-5-carboxylate. L-Glutamate 5-semialdehyde <=> (S)-1-Pyrroline-5-carboxylate + H2O (R03314). Non-enzymatic.
3. (S)-1-Pyrroline-5-carboxylate <=> L-Proline. L-Proline + NAD+ <=> (S)-1-Pyrroline-5-carboxylate + NADH + H+ (R01248, EC 1.5.1.2). Catalysed by pyrroline-5-carboxylate reductase: MPR_1607. Alternatively: L-Proline + NADP+ <=> (S)-1-Pyrroline-5-carboxylate + NADPH + H+ (R01251, EC 1.5.1.2). Catalysed by pyrroline-5-carboxylate reductase: MPR_1607.
4. L-Proline <=> (S)-1-Pyrroline-5-carboxylate. L-Proline + Quinone <=> (S)-1-Pyrroline-5-carboxylate + Hydroquinone (R01253, EC 1.5.5.2). Catalysed by proline dehydrogenase: MPR_1779.

[UDP-GalNAcA biosynthesis, UDP-GlcNAc => UDP-GalNAcA (module M01036, complete in this genome)]
1. UDP-N-acetyl-alpha-D-glucosamine <=> UDP-N-acetyl-2-amino-2-deoxy-D-glucuronate. UDP-N-acetyl-alpha-D-glucosamine + 2 NAD+ + H2O <=> UDP-N-acetyl-2-amino-2-deoxy-D-glucuronate + 2 NADH + 2 H+ (R00421, EC 1.1.1.136). Catalysed by UDP-N-acetyl-D-glucosamine/UDP-N-acetyl-D-galactosamine dehydrogenase: MPR_2137.
2. UDP-N-acetyl-2-amino-2-deoxy-D-glucuronate <=> UDP-N-acetyl-D-galactosaminuronic acid (R08706, EC 5.1.3.45). Catalysed by UDP-N-acetylglucosamine/UDP-N-acetyl-alpha-D-glucosaminouronate 4-epimerase: MPR_2139.
3. From the substrate of step 1: UDP-N-acetyl-alpha-D-glucosamine <=> UDP-N-acetyl-D-galactosamine (R00418, EC 5.1.3.7). Catalysed by UDP-N-acetylglucosamine/UDP-N-acetyl-alpha-D-glucosaminouronate 4-epimerase: MPR_2139.
4. UDP-N-acetyl-D-galactosamine <=> UDP-N-acetyl-D-galactosaminuronic acid. UDP-N-acetyl-D-galactosamine + 2 NAD+ + H2O <=> UDP-N-acetyl-D-galactosaminuronic acid + 2 NADH + 2 H+ (R06894, EC 1.1.1.-). Catalysed by UDP-N-acetyl-D-glucosamine/UDP-N-acetyl-D-galactosamine dehydrogenase: MPR_2137.

[C10-C20 isoprenoid biosynthesis, bacteria (module M00364, complete in this genome)]
1. Dimethylallyl diphosphate + Isopentenyl diphosphate <=> Geranyl diphosphate. Dimethylallyl diphosphate + Isopentenyl diphosphate <=> Diphosphate + Geranyl diphosphate (R01658, EC 2.5.1.1). Catalysed by geranylgeranyl diphosphate synthase, type II: MPR_0472.
2. Geranyl diphosphate + Isopentenyl diphosphate <=> trans,trans-Farnesyl diphosphate. Geranyl diphosphate + Isopentenyl diphosphate <=> Diphosphate + trans,trans-Farnesyl diphosphate (R02003, EC 2.5.1.10). Catalysed by geranylgeranyl diphosphate synthase, type II: MPR_0472.
3. trans,trans-Farnesyl diphosphate + Isopentenyl diphosphate <=> Geranylgeranyl diphosphate. trans,trans-Farnesyl diphosphate + Isopentenyl diphosphate <=> Diphosphate + Geranylgeranyl diphosphate (R02061, EC 2.5.1.29). Catalysed by geranylgeranyl diphosphate synthase, type II: MPR_0472.

[Phosphatidylethanolamine (PE) biosynthesis, PA => PS => PE (module M00093, complete in this genome)]
1. Phosphatidate <=> CDP-diacylglycerol. CTP + Phosphatidate <=> Diphosphate + CDP-diacylglycerol (R01799, EC 2.7.7.41). Catalysed by phosphatidate cytidylyltransferase: MPR_2385, MPR_2829.
2. CDP-diacylglycerol <=> Phosphatidylserine. CDP-diacylglycerol + L-Serine <=> CMP + Phosphatidylserine (R01800, EC 2.7.8.8). Catalysed by CDP-diacylglycerol---serine O-phosphatidyltransferase: MPR_2980.
3. Phosphatidylserine <=> Phosphatidylethanolamine. Phosphatidylserine <=> Phosphatidylethanolamine + CO2 (R02055, EC 4.1.1.65). Catalysed by phosphatidylserine decarboxylase: MPR_1282, MPR_2830.

[GDP-Man biosynthesis, Fru-6P => GDP-Man (module M01000, complete in this genome)]
1. D-Fructose 6-phosphate <=> D-Mannose 6-phosphate. D-Mannose 6-phosphate <=> D-Fructose 6-phosphate (R00772, EC 5.3.1.8). Catalysed by mannose-6-phosphate isomerase: MPR_2923.
2. D-Mannose 6-phosphate <=> D-Mannose 1-phosphate (R01818, EC 5.4.2.8). Catalysed by phosphomannomutase: MPR_2513.
3. D-Mannose 1-phosphate <=> GDP-mannose. GTP + D-Mannose 1-phosphate <=> Diphosphate + GDP-mannose (R00885, EC 2.7.7.13). Catalysed by mannose-1-phosphate guanylyltransferase: MPR_3199.

[Cysteine biosynthesis, serine => cysteine (module M00021, complete in this genome)]
1. L-Serine <=> O-Acetyl-L-serine. L-Serine + Acetyl-CoA <=> O-Acetyl-L-serine + CoA (R00586, EC 2.3.1.30). Catalysed by serine O-acetyltransferase: MPR_1883, MPR_2516.
2. O-Acetyl-L-serine + Hydrogen sulfide <=> L-Cysteine. O-Acetyl-L-serine + Hydrogen sulfide <=> L-Cysteine + Acetate (R00897, EC 2.5.1.47). Catalysed by cysteine synthase: MPR_1882, MPR_2517.

[UDP-ManNAcA biosynthesis, UDP-GlcNAc => UDP-ManNAcA (module M01014, complete in this genome)]
1. UDP-N-acetyl-alpha-D-glucosamine <=> UDP-N-acetyl-D-mannosamine (R00420, EC 5.1.3.14). Catalysed by UDP-N-acetylglucosamine 2-epimerase (non-hydrolysing): MPR_2209.
2. UDP-N-acetyl-D-mannosamine <=> UDP-N-acetyl-D-mannosaminouronate. UDP-N-acetyl-D-mannosamine + 2 NAD+ + H2O <=> UDP-N-acetyl-D-mannosaminouronate + 2 NADH + 2 H+ (R03317, EC 1.1.1.336). Catalysed by UDP-N-acetyl-D-mannosaminuronic acid dehydrogenase: MPR_2208.

[Tetrahydrofolate biosynthesis, GTP => THF (module M00126, partly present)]
1. GTP <=> Formamidopyrimidine nucleoside triphosphate. GTP + H2O <=> Formamidopyrimidine nucleoside triphosphate (R00428, EC 3.5.4.16). Catalysed by GTP cyclohydrolase IA: MPR_1256.
2. Formamidopyrimidine nucleoside triphosphate <=> 2,5-Diaminopyrimidine nucleoside triphosphate. Formamidopyrimidine nucleoside triphosphate + H2O <=> 2,5-Diaminopyrimidine nucleoside triphosphate + Formate (R05046, EC 3.5.4.16). Catalysed by GTP cyclohydrolase IA: MPR_1256.
3. 2,5-Diaminopyrimidine nucleoside triphosphate <=> 2,5-Diamino-6-(5'-triphosphoryl-3',4'-trihydroxy-2'-oxopentyl)-amino-4-oxopyrimidine (R05048, EC 3.5.4.16). Catalysed by GTP cyclohydrolase IA: MPR_1256.
4. 2,5-Diamino-6-(5'-triphosphoryl-3',4'-trihydroxy-2'-oxopentyl)-amino-4-oxopyrimidine <=> 7,8-Dihydroneopterin 3'-triphosphate. 7,8-Dihydroneopterin 3'-triphosphate + H2O <=> 2,5-Diamino-6-(5'-triphosphoryl-3',4'-trihydroxy-2'-oxopentyl)-amino-4-oxopyrimidine (R04639, EC 3.5.4.16). Catalysed by GTP cyclohydrolase IA: MPR_1256.
5. 7,8-Dihydroneopterin 3'-triphosphate <=> Dihydroneopterin phosphate. Reaction R04638. No gene is listed for this step.
6. Dihydroneopterin phosphate <=> 7,8-Dihydroneopterin. Reaction R04621. No gene is listed for this step.
* Alternative to steps 5-6: 7,8-Dihydroneopterin 3'-triphosphate <=> 7,8-Dihydroneopterin. 7,8-Dihydroneopterin 3'-triphosphate + 3 H2O <=> 7,8-Dihydroneopterin + 3 Orthophosphate (R04620, EC 3.1.3.1). Catalysed by alkaline phosphatase: MPR_1668; alkaline phosphatase D: MPR_0153.
7. 7,8-Dihydroneopterin <=> 6-(Hydroxymethyl)-7,8-dihydropterin. 7,8-Dihydroneopterin <=> Glycolaldehyde + 6-(Hydroxymethyl)-7,8-dihydropterin (R03504, EC 4.1.2.25). Catalysed by 7,8-dihydroneopterin aldolase/epimerase/oxygenase: MPR_0012.
8. 6-(Hydroxymethyl)-7,8-dihydropterin <=> 6-Hydroxymethyl-7,8-dihydropterin diphosphate. Reaction R03503. No gene is listed for this step.
9. From the product of step 7: 6-(Hydroxymethyl)-7,8-dihydropterin <=> Dihydropteroate. 6-(Hydroxymethyl)-7,8-dihydropterin + 4-Aminobenzoate <=> Dihydropteroate + H2O (R03066, EC 2.5.1.15). Catalysed by dihydropteroate synthase: MPR_2599.
10. From the product of step 8: 6-Hydroxymethyl-7,8-dihydropterin diphosphate <=> Dihydropteroate. 6-Hydroxymethyl-7,8-dihydropterin diphosphate + 4-Aminobenzoate <=> Diphosphate + Dihydropteroate (R03067, EC 2.5.1.15). Catalysed by dihydropteroate synthase: MPR_2599.
11. Dihydropteroate <=> Dihydrofolate. ATP + Dihydropteroate + L-Glutamate <=> ADP + Orthophosphate + Dihydrofolate (R02237, EC 6.3.2.12, 6.3.2.17). Catalysed by dihydrofolate synthase / folylpolyglutamate synthase: MPR_2749.
12. Dihydrofolate <=> Tetrahydrofolate. Tetrahydrofolate + NAD+ <=> Dihydrofolate + NADH + H+ (R00936, EC 1.5.1.3). Catalysed by dihydrofolate reductase: MPR_0648. Alternatively: Tetrahydrofolate + NADP+ <=> Dihydrofolate + NADPH + H+ (R00939, EC 1.5.1.3). Catalysed by dihydrofolate reductase: MPR_0648.

[KDO2-lipid A biosynthesis, Raetz pathway, LpxL-LpxM type (module M00060, partly present)]
1. UDP-N-acetyl-alpha-D-glucosamine <=> UDP-3-O-(3-hydroxytetradecanoyl)-N-acetylglucosamine. (3R)-3-Hydroxytetradecanoyl-[acyl-carrier protein] + UDP-N-acetyl-alpha-D-glucosamine <=> Acyl-carrier protein + UDP-3-O-(3-hydroxytetradecanoyl)-N-acetylglucosamine (R04567, EC 2.3.1.129). Catalysed by UDP-N-acetylglucosamine acyltransferase: MPR_1720.
2. UDP-3-O-(3-hydroxytetradecanoyl)-N-acetylglucosamine <=> UDP-3-O-(3-hydroxytetradecanoyl)-D-glucosamine. UDP-3-O-(3-hydroxytetradecanoyl)-N-acetylglucosamine + H2O <=> UDP-3-O-(3-hydroxytetradecanoyl)-D-glucosamine + Acetate (R04587, EC 3.5.1.108). Catalysed by UDP-3-O-[3-hydroxymyristoyl] N-acetylglucosamine deacetylase / 3-hydroxyacyl-[acyl-carrier-protein] dehydratase: MPR_1719.
